DL (cumbof/muODE): pyruvate fermentation to isobutanol (engineered)
Organism: an organism or community that the file does not name
39 reactions and 12 genes.

- NAD + Ethanol <-> H+ + NADH + Acetaldehyde in the cytosol. Ethanol:NAD+ oxidoreductase (EC 1.1.1.1), encoded by CP102280_1_1227 or CP102280_1_1331 or CP102280_1_1912 or CP102280_1_2056 or CP102280_1_402 or CP102280_1_472.
- NAD + Glycerol <-> H+ + NADH + D-Glyceraldehyde in the cytosol. Glycerol:NAD+ oxidoreductase (EC 1.1.1.1), encoded by CP102280_1_1227 or CP102280_1_1331 or CP102280_1_159 or CP102280_1_1912 or CP102280_1_2056 or CP102280_1_34 or CP102280_1_402 or CP102280_1_472.
- NAD + Retinol <-> H+ + NADH + Retinal in the cytosol. Retinol:NAD+ oxidoreductase (EC 1.1.1.1), encoded by CP102280_1_1227 or CP102280_1_1331 or CP102280_1_1912 or CP102280_1_2056 or CP102280_1_402 or CP102280_1_472.
- NADH + Mevaldate -> NAD + Mevalonic acid in the cytosol. (R)-Mevalonate:NAD+ oxidoreductase (EC 1.1.1.1), encoded by CP102280_1_1227 or CP102280_1_1331 or CP102280_1_1912 or CP102280_1_2056 or CP102280_1_402 or CP102280_1_472.
- H+ + NADH + Propanal <-> NAD + Optal in the cytosol. Propane-1,3-diol:NAD+ 1-oxidoreductase (EC 1.1.1.1), encoded by CP102280_1_1227 or CP102280_1_1331 or CP102280_1_1912 or CP102280_1_2056 or CP102280_1_402 or CP102280_1_472.
- NAD + 2-phenylethanol <-> H+ + NADH + alpha-Tolualdehyde in the cytosol. Phenylethylalcohol:NAD+ oxidoreductase (EC 1.1.1.1), encoded by CP102280_1_1227 or CP102280_1_1331 or CP102280_1_1912 or CP102280_1_2056 or CP102280_1_402 or CP102280_1_472.
- NAD + Tyrosol <-> H+ + NADH + 4-Hydroxyphenylacetaldehyde in the cytosol. 4-Hydroxyphenylethanol:NAD+ oxidoreductase (EC 1.1.1.1), encoded by CP102280_1_1227 or CP102280_1_1331 or CP102280_1_1912 or CP102280_1_2056 or CP102280_1_402 or CP102280_1_472.
- NAD + 5beta-Cholestane-3alpha,7alpha,26-triol <-> H+ + NADH + 3alpha,7alpha-Dihydroxy-5beta-cholestan-26-al in the cytosol. rxn03282 (EC 1.1.1.1), encoded by CP102280_1_1227 or CP102280_1_1331 or CP102280_1_1912 or CP102280_1_2056 or CP102280_1_402 or CP102280_1_472.
- NAD + 3,4-Dihydroxyphenylethyleneglycol <-> H+ + NADH + 3,4-Dihydroxymandelaldehyde in the cytosol. 3,4-Dihydroxyphenylethyleneglycol:NAD+ oxidoreductase (EC 1.1.1.1), encoded by CP102280_1_1227 or CP102280_1_1331 or CP102280_1_1912 or CP102280_1_2056 or CP102280_1_402 or CP102280_1_472.
- NAD + Isoamyl alcohol <-> H+ + NADH + 3-Methylbutanal in the cytosol. 3-Methylbutanol:NAD(P) oxidoreductase (EC 1.1.1.1), encoded by CP102280_1_1227 or CP102280_1_1331 or CP102280_1_1912 or CP102280_1_2056 or CP102280_1_402 or CP102280_1_472.
- NAD + 1-Naphthalenemethanol <-> H+ + NADH + 1-Naphthaldehyde in the cytosol. 1-hydroxymethylnaphthalene:NAD+ oxidoreductase (EC 1.1.1.1), encoded by CP102280_1_1227 or CP102280_1_1331 or CP102280_1_1912 or CP102280_1_2056 or CP102280_1_402 or CP102280_1_472.
- NAD + (2-Naphthyl)methanol <-> H+ + NADH + 2-Naphthaldehyde in the cytosol. (2-naphthyl)methanol:NAD+ oxidoreductase (EC 1.1.1.1), encoded by CP102280_1_1227 or CP102280_1_1331 or CP102280_1_1912 or CP102280_1_2056 or CP102280_1_402 or CP102280_1_472.
- H+ + NADH + Chloral hydrate -> H2O + NAD + Trichloroethanol in the cytosol. Trichloroethanol:NAD+ oxidoreductase (EC 1.1.1.1), encoded by CP102280_1_1227 or CP102280_1_1331 or CP102280_1_1912 or CP102280_1_2056 or CP102280_1_402 or CP102280_1_472.
- H+ + NADH + Aldophosphamide <-> NAD + Alcophosphamide in the cytosol. alcophosphamide:NAD+ oxidoreductase (EC 1.1.1.1), encoded by CP102280_1_1227 or CP102280_1_1331 or CP102280_1_1912 or CP102280_1_2056 or CP102280_1_402 or CP102280_1_472.
- NAD + 2-Phenyl-1,3-propanediol monocarbamate <-> H+ + NADH + 3-Carbamoyl-2-phenylpropionaldehyde in the cytosol. 2-phenyl-1,3-propanediol monocarbamate:NAD+ oxidoreductase (EC 1.1.1.1), encoded by CP102280_1_1227 or CP102280_1_1331 or CP102280_1_1912 or CP102280_1_2056 or CP102280_1_402 or CP102280_1_472.
- NAD + 4-Hydroxy-5-phenyltetrahydro-1,3-oxazin-2-one <-> H+ + NADH + 5-Phenyl-1,3-oxazinane-2,4-dione in the cytosol. 4-hydroxy-5-phenyltetrahydro-1,3-oxazin-2-one:NAD+ oxidoreductase (EC 1.1.1.1), encoded by CP102280_1_1227 or CP102280_1_1331 or CP102280_1_1912 or CP102280_1_2056 or CP102280_1_402 or CP102280_1_472.
- CO2 + 2-methylpropanal -> H+ + 3-Methyl-2-oxobutanoate in the cytosol. 3-Methyl-2-oxobutanoate decarboxylase (EC 4.1.1.72), no gene assigned.
- H+ + NADH + 2-methylpropanal -> NAD + Isobutyl alcohol in the cytosol. aldehyde dehydrogenase (isobutyl alcohol, NAD) (EC 1.1.1.1), encoded by CP102280_1_1227 or CP102280_1_1331 or CP102280_1_1912 or CP102280_1_2056 or CP102280_1_402 or CP102280_1_472.
- NAD + trans-3-Chloro-2-propene-1-ol <-> H+ + NADH + 3-Chloroallyl aldehyde in the cytosol. trans-3-Chloro-2-propene-1-ol:NAD+ oxidoreductase (EC 1.1.1.1), encoded by CP102280_1_1227 or CP102280_1_1331 or CP102280_1_1912 or CP102280_1_2056 or CP102280_1_402 or CP102280_1_472.
- NAD + cis-3-Chloro-2-propene-1-ol <-> H+ + NADH + cis-3-Chloroallyl aldehyde in the cytosol. cis-3-Chloro-2-propene-1-ol:NAD+ oxidoreductase (EC 1.1.1.1), encoded by CP102280_1_1227 or CP102280_1_1331 or CP102280_1_1912 or CP102280_1_2056 or CP102280_1_402 or CP102280_1_472.
- NADP + (2R)-2,3-dihydroxy-3-methylbutanoate <-> H+ + NADPH + (2S)-2-hydroxy-2-methyl-3-oxobutanoate in the cytosol. (R)-2,3-Dihydroxy-3-methylbutanoate:NADP+ oxidoreductase (isomerizing) (EC 1.1.1.86), encoded by CP102280_1_1498.
- TPP + (2S)-2-hydroxy-2-methyl-3-oxobutanoate <-> Pyruvate + 2-Hydroxyethyl-ThPP in the cytosol. (S)-2-Acetolactate pyruvate-lyase (carboxylating) (EC 2.2.1.6), encoded by CP102280_1_1013 or CP102280_1_1210.
- H+ + 2 Pyruvate -> CO2 + ALCTT in the cytosol. pyruvate:pyruvate acetaldehydetransferase (decarboxylating) (EC 2.2.1.6), encoded by CP102280_1_1013 or CP102280_1_1210.
- ALCTT + TPP <-> Pyruvate + 2-Hydroxyethyl-ThPP in the cytosol. 2-Acetolactate pyruvate-lyase (carboxylating) (EC 2.2.1.6), encoded by CP102280_1_1013 or CP102280_1_1210.
- H+ + Pyruvate + TPP -> CO2 + 2-Hydroxyethyl-ThPP in the cytosol. pyruvate:thiamin diphosphate acetaldehydetransferase (decarboxylating) (EC 2.2.1.6), encoded by CP102280_1_1013 or CP102280_1_1210.
- 2-Hydroxyethyl-ThPP + 2-Oxobutyrate <-> TPP + 2-Aceto-2-hydroxybutanoate in the cytosol. (S)-2-Aceto-2-hydroxybutanoate pyruvate-lyase (carboxylating) (EC 2.2.1.6), encoded by CP102280_1_1013 or CP102280_1_1210.
- 2-Aceto-2-hydroxybutanoate <-> (R)-3-Hydroxy-3-methyl-2-oxopentanoate in the cytosol. (S)-2-Aceto-2-hydroxybutanoate:NADP+ oxidoreductase (isomerizing) (EC 1.1.1.86), encoded by CP102280_1_1498.
- NADP + 2,3-Dihydroxy-3-methylvalerate <-> H+ + NADPH + (R)-3-Hydroxy-3-methyl-2-oxopentanoate in the cytosol. (R)-2,3-Dihydroxy-3-methylpentanoate:NADP+ oxidoreductase (isomerizing) (EC 1.1.1.86), encoded by CP102280_1_1498.
- H+ + NADPH + 2-Aceto-2-hydroxybutanoate <-> NADP + 2,3-Dihydroxy-3-methylvalerate in the cytosol. ketol-acid reductoisomerase (2-Acetolactate) (EC 1.1.1.86), encoded by CP102280_1_1498.
- 2,3-Dihydroxy-3-methylvalerate -> H2O + 3MOP in the cytosol. (R)-2,3-Dihydroxy-3-methylpentanoate hydro-lyase (EC 4.2.1.9), encoded by CP102280_1_1209.
- H+ + 3MOP -> CO2 + 2-Methylbutanal in the cytosol. (3S)-3-Methyl-2-oxopentanoate carboxy-lyase (EC 4.1.1.72), no gene assigned.
- 2,3-Dihydroxy-3-methylvalerate -> H2O + (R)-2-Oxo-3-methylpentanoate in the cytosol. dihydroxy-acid dehydratase (2,3-dihydroxy-3-methylpentanoate) (EC 4.2.1.9), encoded by CP102280_1_1209.
- H+ + Pyruvate + 2-Oxobutyrate -> CO2 + 2-Aceto-2-hydroxybutanoate in the cytosol. pyruvate:2-oxobutanoate acetaldehydetransferase (decarboxylating) (EC 2.2.1.6), encoded by CP102280_1_1013 or CP102280_1_1210.
- H+ + 2 Pyruvate -> CO2 + (2S)-2-hydroxy-2-methyl-3-oxobutanoate in the cytosol. pyruvate:pyruvate acetaldehydetransferase (decarboxylating) (EC 2.2.1.6), encoded by CP102280_1_1013 or CP102280_1_1210.
- (2S)-2-hydroxy-2-methyl-3-oxobutanoate <-> 2-Oxo-3-hydroxyisovalerate in the cytosol. (S)-2-Acetolactate methylmutase (EC 1.1.1.86), encoded by CP102280_1_1498.
- NADP + 2,3-Dihydroxy-isovalerate <-> H+ + NADPH + 2-Oxo-3-hydroxyisovalerate in the cytosol. (R)-2,3-Dihydroxy-3-methylbutanoate:NADP+ oxidoreductase (isomerizing) (EC 1.1.1.86), encoded by CP102280_1_1498.
- H+ + ALCTT + NADPH -> NADP + 2,3-Dihydroxy-isovalerate in the cytosol. 2,3-Dihydroxy-3-methylbutanoate:NADP+ oxidoreductase (isomerizing) (EC 1.1.1.86), encoded by CP102280_1_1498.
- 2,3-Dihydroxy-isovalerate -> H2O + 3-Methyl-2-oxobutanoate in the cytosol. 2,3-Dihydroxy-3-methylbutanoate hydro-lyase (EC 4.2.1.9), encoded by CP102280_1_1209.
- (2R)-2,3-dihydroxy-3-methylbutanoate -> H2O + 3-Methyl-2-oxobutanoate in the cytosol. (R)-2,3-Dihydroxy-3-methylbutanoate hydro-lyase (EC 4.2.1.9), encoded by CP102280_1_1209.

Genes: CP102280_1_1013, CP102280_1_1210, CP102280_1_1227, CP102280_1_1331, CP102280_1_1912, CP102280_1_2056, CP102280_1_402, CP102280_1_472, CP102280_1_159, CP102280_1_34, CP102280_1_1209, CP102280_1_1498